One subsystem of KBase model GCF_001318345.1, a genome-scale metabolic model of Bacteroides cellulosilyticus: 57 reactions and 42 genes.
The model file names no subsystems; reactions are grouped by the subsystem or pathway that their identifiers have in BiGG, VMH, KEGG or MetaCyc, so a group may be only a fragment of its pathway.

reaction | equation | compartment | EC | gene rule | PMID
guanosine-3',5'-bis(diphosphate) 3'-diphosphohydrolase | H2O + Guanosine 3',5'-bis(diphosphate) -> PPi + GDP | cytosol | 3.1.7.2 | BcellWH2_RS22145 and BcellWH2_RS01365 and BcellWH2_RS19035 | -
ATP:AMP phosphotransferase | ATP + AMP + H+ <-> 2 ADP | cytosol | 2.7.4.3 | BcellWH2_RS20100 | -
AMP phosphoribohydrolase | H2O + AMP <-> ribose-5-phosphate + Adenine | cytosol | 3.2.2.4 | BcellWH2_RS26030 | -
Adenosine ribohydrolase | H2O + Adenosine <-> D-Ribose + Adenine | cytosol | 3.2.2.1, 3.2.2.7, 3.2.2.8 | BcellWH2_RS13010 | -
Xanthosine ribohydrolase | H2O + Xanthosine <-> D-Ribose + XAN | cytosol | 3.2.2.1, 3.2.2.8 | BcellWH2_RS13010 | -
Inosine ribohydrolase | H2O + Inosine <-> D-Ribose + HYXN | cytosol | 3.2.2.1, 3.2.2.2, 3.2.2.8 | BcellWH2_RS13010 | -
Guanosine ribohydrolase | H2O + Guanosine <-> D-Ribose + Guanine | cytosol | 3.2.2.1, 3.2.2.8 | BcellWH2_RS13010 | -
guanosine:phosphate alpha-D-ribosyltransferase | Phosphate + Guanosine <-> Guanine + Ribose 1-phosphate | cytosol | 2.4.2.1, 2.4.2.15 | BcellWH2_RS07135 and BcellWH2_RS22335 | -
GMP:diphosphate 5-phospho-alpha-D-ribosyltransferase | PRPP + Guanine -> PPi + H+ + GMP | cytosol | 2.4.2.22, 2.4.2.7, 2.4.2.8 | BcellWH2_RS20105 | -
Guanosine 5'-monophosphate phosphohydrolase | H2O + GMP -> Phosphate + Guanosine | cytosol | 3.1.3.5 | BcellWH2_RS09830 and BcellWH2_RS09835 and BcellWH2_RS03340 | -
ATP:GMP phosphotransferase | ATP + H+ + GMP <-> ADP + GDP | cytosol | 2.7.4.8 | BcellWH2_RS06690 | -
Deoxyguanosine:orthophosphate ribosyltransferase | Phosphate + Deoxyguanosine <-> Guanine + deoxyribose-1-phosphate | cytosol | 2.4.2.1, 2.4.2.4 | BcellWH2_RS07135 and BcellWH2_RS22335 | -
Deoxyadenosine:orthophosphate ribosyltransferase | Phosphate + Deoxyadenosine <-> Adenine + deoxyribose-1-phosphate | cytosol | 2.4.2.1 | BcellWH2_RS07135 and BcellWH2_RS22335 | -
AMP:diphosphate phospho-D-ribosyltransferase | PRPP + Adenine -> PPi + AMP + H+ | cytosol | 2.4.2.7, 2.4.2.8 | BcellWH2_RS12895 | -
Adenosine:phosphate alpha-D-ribosyltransferase | Phosphate + Adenosine <-> Adenine + Ribose 1-phosphate | cytosol | 2.4.2.1 | BcellWH2_RS07135 and BcellWH2_RS22335 | -
inosine:phosphate alpha-D-ribosyltransferase | Phosphate + Inosine <-> HYXN + Ribose 1-phosphate | cytosol | 2.4.2.1, 2.4.2.15 | BcellWH2_RS07135 and BcellWH2_RS22335 | -
IMP:diphosphate phospho-D-ribosyltransferase | PRPP + HYXN -> PPi + H+ + IMP | cytosol | 2.4.2.8 | BcellWH2_RS20105 | -
IMP:L-aspartate ligase (GDP-forming) | GTP + L-Aspartate + IMP -> Phosphate + GDP + 2 H+ + Adenylosuccinate | cytosol | 6.3.4.4 | BcellWH2_RS07010 | -
N6-(1,2-dicarboxyethyl)AMP AMP-lyase (fumarate-forming) | Adenylosuccinate <-> AMP + Fumarate | cytosol | 4.3.2.2 | BcellWH2_RS09055 | -
1-(5'-Phosphoribosyl)-5-amino-4-(N-succinocarboxamide)-imidazole AMP-lyase | SAICAR <-> H+ + Fumarate + AICAR | cytosol | 4.3.2.2 | BcellWH2_RS09055 | -
10-Formyltetrahydrofolate:5'-phosphoribosyl-5-amino-4-imidazolecarboxamide formyltransferase | 10-Formyltetrahydrofolate + AICAR <-> Tetrahydrofolate + FAICAR | cytosol | 2.1.2.3 | BcellWH2_RS17270 and BcellWH2_RS19120 | -
10-Formyltetrahydrofolate:5'-phosphoribosylglycinamide formyltransferase | 10-Formyltetrahydrofolate + GAR <-> H+ + Tetrahydrofolate + N-Formyl-GAR | cytosol | 2.1.2.2 | BcellWH2_RS11930 | -
5'-Phosphoribosylformylglycinamide:L-glutamine amido-ligase (ADP-forming) | H2O + ATP + L-Glutamine + N-Formyl-GAR -> ADP + Phosphate + L-Glutamate + H+ + 5'-Phosphoribosylformylglycinamidine | cytosol | 6.3.5.3 | BcellWH2_RS06310 | -
2-(Formamido)-N1-(5-phosphoribosyl)acetamidine cyclo-ligase (ADP-forming) | ATP + 5'-Phosphoribosylformylglycinamidine <-> ADP + Phosphate + H+ + AIR | cytosol | 6.3.3.1 | BcellWH2_RS20010 | -
IMP 1,2-hydrolase (decyclizing) | H2O + IMP <-> FAICAR | cytosol | 2.1.2.3, 3.5.4.10 | BcellWH2_RS17270 and BcellWH2_RS19120 | -
Inosine 5'-monophosphate phosphohydrolase | H2O + IMP -> Phosphate + Inosine | cytosol | 3.1.3.5, 3.1.3.99 | BcellWH2_RS09830 and BcellWH2_RS09835 and BcellWH2_RS03340 | -
IMP:NAD+ oxidoreductase | H2O + NAD + IMP <-> NADH + H+ + XMP | cytosol | 1.1.1.205 | BcellWH2_RS09140 | -
Xanthosine-5'-phosphate:L-glutamine amido-ligase (AMP-forming) | H2O + ATP + L-Glutamine + XMP -> PPi + AMP + L-Glutamate + 3 H+ + GMP | cytosol | 6.3.5.2 | BcellWH2_RS20430 and BcellWH2_RS18840 | -
Xanthosine 5'-phosphate phosphohydrolase | H2O + XMP -> Phosphate + Xanthosine | cytosol | 3.1.3.5 | BcellWH2_RS09830 and BcellWH2_RS09835 and BcellWH2_RS03340 | -
Xanthosine:orthophosphate ribosyltransferase | Phosphate + Xanthosine <-> XAN + Ribose 1-phosphate | cytosol | 2.4.2.-, 2.4.2.1 | BcellWH2_RS07135 and BcellWH2_RS22335 | -
XMP:pyrophosphate phosphoribosyltransferase | PRPP + XAN -> PPi + H+ + XMP | cytosol | 2.4.2.22, 2.4.2.8 | BcellWH2_RS20105 or BcellWH2_RS02480 | -
Deoxyinosine:orthophosphate ribosyltransferase | Phosphate + Deoxyinosine <-> HYXN + deoxyribose-1-phosphate | cytosol | 2.4.2.1, 2.4.2.4 | BcellWH2_RS07135 and BcellWH2_RS22335 | -
1-(5-Phospho-D-ribosyl)-5-amino-4-imidazolecarboxylate carboxy-lyase | H+ + 5'-Phosphoribosyl-4-carboxy-5-aminoimidazole -> CO2 + AIR | cytosol | 4.1.1.21 | BcellWH2_RS15670 or BcellWH2_RS15670 | -
2'-Deoxyguanosine 5'-monophosphate phosphohydrolase | H2O + dGMP -> Phosphate + Deoxyguanosine | cytosol | 3.1.3.5 | BcellWH2_RS09830 and BcellWH2_RS09835 and BcellWH2_RS03340 | -
2'-Deoxyguanosine 5'-triphosphate:oxydized-thioredoxin 2'-oxidoreductase | GTP + trdrd -> H2O + dGTP + trdox | cytosol | 1.17.4.2 | BcellWH2_RS25245 and BcellWH2_RS23970 | -
ATP:dGDP phosphotransferase | ATP + dGDP <-> ADP + dGTP | cytosol | 2.7.4.6 | BcellWH2_RS21645 | -
rxn04457 | 5-Hydroxy-2-oxo-4-ureido-2,5-dihydro-1H-imidazole-5-carboxylate -> CO2 + (R)-Allantoin | cytosol | - | - | -
5-phosphoribosylamine:diphosphate phospho-alpha-D-ribosyltransferase (glutamate-amidating) | H2O + L-Glutamine + PRPP -> PPi + L-Glutamate + H+ + 5-Phosphoribosylamine | cytosol | 2.4.2.14 | BcellWH2_RS21265 and BcellWH2_RS25575 | -
5-Phospho-D-ribosylamine:glycine ligase (ADP-forming) | ATP + Glycine + 5-Phosphoribosylamine -> ADP + Phosphate + H+ + GAR | cytosol | 6.3.4.13 | BcellWH2_RS14195 | -
ATP:GDP phosphotransferase | ATP + GDP <-> ADP + GTP | cytosol | 2.7.4.6 | BcellWH2_RS21645 | -
Adenosine 5'-monophosphate phosphohydrolase | H2O + AMP -> Phosphate + Adenosine | cytosol | 3.1.3.5 | BcellWH2_RS09830 and BcellWH2_RS09835 and BcellWH2_RS03340 | -
ATP:(d)GMP phosphotransferase | ATP + H+ + dGMP <-> ADP + dGDP | cytosol | 2.7.4.12, 2.7.4.8 | BcellWH2_RS06690 | -
1-(5-Phosphoribosyl)-5-amino-4-carboxyimidazole:L-aspartate ligase (ADP-forming) | ATP + L-Aspartate + 5'-Phosphoribosyl-4-carboxy-5-aminoimidazole -> ADP + Phosphate + H+ + SAICAR | cytosol | 6.3.2.6 | BcellWH2_RS20055 | -
ATP:IDP phosphotransferase | ATP + IDP <-> ADP + ITP | cytosol | 2.7.4.6 | BcellWH2_RS21645 | -
ADPribose ribophosphohydrolase | H2O + ADPribose -> AMP + 2 H+ + ribose-5-phosphate | cytosol | 3.6.1.-, 3.6.1.13, 3.6.1.21 | BcellWH2_RS23110 | -
2'-Deoxyadenosine 5'-diphosphate:oxidized-thioredoxin 2'-oxidoreductase | ADP + trdrd -> H2O + dADP + trdox | cytosol | 1.17.4.1 | BcellWH2_RS03455 or BcellWH2_RS03450 | -
ATP:dAMP phosphotransferase | ATP + H+ + dAMP <-> ADP + dADP | cytosol | 2.7.4.11, 2.7.4.3 | BcellWH2_RS20100 | -
ATP:dADP phosphotransferase | ATP + dADP <-> ADP + dATP | cytosol | 2.7.4.6 | BcellWH2_RS21645 | -
ATP:sulfate adenylyltransferase | ATP + Sulfate <-> PPi + APS | cytosol | 2.7.7.4 | BcellWH2_RS04280 or BcellWH2_RS04275 | -
ATP:adenylylsulfate 3'-phosphotransferase | ATP + APS <-> ADP + 3-phosphoadenylylsulfate + H+ | cytosol | 2.7.1.25 | BcellWH2_RS04285 | -
ATP:GTP 3'-diphosphotransferase | ATP + GTP <-> AMP + 2 H+ + Guanosine 5'-triphosphate,3'-diphosphate | cytosol | 2.7.6.5 | BcellWH2_RS01515 or (BcellWH2_RS01365 and BcellWH2_RS19035) | -
ATP diphosphate-lyase (cyclizing; 3',5'-cyclic-AMP-forming) | ATP -> PPi + H+ + cAMP | cytosol | 4.6.1.1 | (BcellWH2_RS05705 and BcellWH2_RS05775) or (BcellWH2_RS05705 and BcellWH2_RS05775) | -
2',3'-Cyclic AMP 3'-nucleotidohydrolase | H2O + 2',3'-Cyclic AMP -> H+ + 3'-AMP | cytosol | 3.1.4.16 | BcellWH2_RS03340 | -
2',3'-Cyclic GMP 3'-nucleotidohydrolase | H2O + 2',3'-Cyclic GMP -> H+ + Gp | cytosol | 3.1.4.16 | BcellWH2_RS03340 | -
2'-Deoxyadenosine 5'-monophosphate phosphohydrolase | H2O + dAMP -> Phosphate + Deoxyadenosine | cytosol | 3.1.3.5 | BcellWH2_RS09830 and BcellWH2_RS09835 and BcellWH2_RS03340 | -
2'-Deoxyguanosine 5'-diphosphate:oxidized-thioredoxin 2'-oxidoreductase | GDP + trdrd -> H2O + dGDP + trdox | cytosol | 1.17.4.1 | BcellWH2_RS03455 or BcellWH2_RS03450 | -
2'-Deoxyadenosine 5'-triphosphate:oxydized-thioredoxin 2'-oxidoreductase | ATP + trdrd -> H2O + dATP + trdox | cytosol | 1.17.4.2 | BcellWH2_RS25245 and BcellWH2_RS23970 | -

Genes: BcellWH2_RS20105, BcellWH2_RS07135, BcellWH2_RS22335, BcellWH2_RS09055, BcellWH2_RS04285, BcellWH2_RS22145, BcellWH2_RS01365, BcellWH2_RS19035, BcellWH2_RS20100, BcellWH2_RS09830, BcellWH2_RS09835, BcellWH2_RS03340, BcellWH2_RS26030, BcellWH2_RS15670, BcellWH2_RS20430, BcellWH2_RS18840, BcellWH2_RS25245, BcellWH2_RS23970, BcellWH2_RS13010, BcellWH2_RS12895, BcellWH2_RS21265, BcellWH2_RS25575, BcellWH2_RS21645, BcellWH2_RS07010, BcellWH2_RS06690, BcellWH2_RS20055, BcellWH2_RS02480, BcellWH2_RS17270, BcellWH2_RS19120, BcellWH2_RS23110, BcellWH2_RS14195, BcellWH2_RS03455, BcellWH2_RS03450, BcellWH2_RS04280, BcellWH2_RS04275, BcellWH2_RS01515, BcellWH2_RS05705, BcellWH2_RS05775, BcellWH2_RS20010, BcellWH2_RS09140, BcellWH2_RS06310, BcellWH2_RS11930

Subsystem: Purine metabolism